Pathway: Cobalamin transport and metabolism - Escherichia coli LY180
KEGG pathway ecol04980
Organism: Escherichia coli LY180 (Prokaryotes > Bacteria > Enterobacteria > Escherichia)
Projected from a reference pathway through KEGG orthologs, so not all of it need apply to this organism.
Class: Organismal Systems > Digestive system

## Interactions and regulation (reference wiring, genes placed by orthology)
* Key: -> activation, -| inhibition, => induced expression, =| repressed expression, --- binding, -+- dissociation, ..> indirect effect, -/- lost interaction, ... state change.
* Cobamide coenzyme -> LY180_15010 [MUT]
* Cobamide coenzyme --- LY180_15015 [MMAA]
* LY180_15015 [MMAA] --- LY180_15010 [MUT]

## Genes
* LY180_15015: protein kinase [K07588; EC 3.6.5.-]
* LY180_15010: methylmalonyl-CoA mutase [K01847; EC 5.4.99.2]
* metH (LY180_21085): B12-dependent methionine synthase [K00548; EC 2.1.1.13]
